W289_S348.asm1 (Gibbons-Lab/2023_cdiff_venturelli): Glyoxylate and dicarboxylate metabolism
Organism: an organism or community that the file does not name
5 reactions and 5 genes.
The model file names no subsystems; reactions are grouped by the subsystem or pathway that their identifiers have in BiGG, VMH, KEGG or MetaCyc, so a group may be only a fragment of its pathway.

- Glycolate + O2 -> Glyoxylate + Hydrogen peroxide in the cytosol. Glycolate oxidase (EC 1.1.3.15), encoded by W289_S348_k141_6_115. Rhea 25311, 25312; KEGG R00475; MetaNetX MNXR100338.
- Glyoxylate + H2O + O2 -> Hydrogen peroxide + H+ + Oxalate in the cytosol. Glyoxylate dehydrogenase (EC 1.2.3.5), no gene assigned. Rhea 14837, 14838; KEGG R00466; MetaNetX MNXR100305.
- Glyoxylate + L-Serine <-> Glycine + Hydroxypyruvate in the cytosol. Serine-glyoxilate aminotransferase (EC 2.6.1.45), encoded by W289_S348_k141_69_41. Rhea 19125, 19126; KEGG R00588; MetaNetX MNXR104361.
- (R)-3-Hydroxybutyryl-CoA <-> Crotonoyl-CoA + H2O in the cytosol. (3R)-3-Hydroxybutanoyl-CoA hydro-lyase (EC 4.2.1.55), encoded by W289_S348_k141_4_178 or W289_S348_k141_6_22. MetaNetX MNXR94890.
- 2-Hydroxy-3-oxopropanoate + H+ + NADPH -> (R)-Glycerate + NADP+ in the cytosol. Tartronate semialdehyde reductase (NADP), encoded by W289_S348_k141_60_35.

Genes: W289_S348_k141_6_115, W289_S348_k141_4_178, W289_S348_k141_6_22, W289_S348_k141_69_41, W289_S348_k141_60_35